A KEGG organism pathway
Organism: Fervidibacillus albus (Prokaryotes > Bacteria > Bacilli > Fervidibacillus)
Derived from the reference map by orthology, which does not show that the pathway is active here.
Only part of this genome's gene assignments is listed here.

## Reaction sequence 1
1. Oxaloacetate + Acetyl-CoA => Citrate. Citrate + CoA <=> Acetyl-CoA + H2O + Oxaloacetate (R00351, EC 2.3.3.1, 2.3.3.5). Catalysed by citrate synthase: citZ (OE104_02165), OE104_07545.
2. Citrate => Isocitrate. Citrate <=> cis-Aconitate + H2O (R01325, EC 4.2.1.3). Catalysed by aconitate hydratase: acnA (OE104_06160). Then: Isocitrate <=> cis-Aconitate + H2O (R01900, EC 4.2.1.3). Catalysed by aconitate hydratase: acnA. Alternatively: Citrate <=> Isocitrate (R01324, EC 4.2.1.3). Catalysed by aconitate hydratase: acnA.
3. Isocitrate => 2-Oxoglutarate. Isocitrate + NADP+ <=> Oxalosuccinate + NADPH + H+ (R01899, EC 1.1.1.42). Catalysed by isocitrate dehydrogenase: icd (OE104_02170). Then: Oxalosuccinate <=> 2-Oxoglutarate + CO2 (R00268, EC 1.1.1.42). Catalysed by isocitrate dehydrogenase: icd. Alternatively: Isocitrate + NADP+ <=> 2-Oxoglutarate + CO2 + NADPH + H+ (R00267, EC 1.1.1.42). Catalysed by isocitrate dehydrogenase: icd.

## Further reactions
* L-Aspartate => 4-Phospho-L-aspartate. ATP + L-Aspartate <=> ADP + 4-Phospho-L-aspartate (R00480, EC 2.7.2.4). Catalysed by aspartate kinase: OE104_02395, dapG (OE104_05470).
* 4-Phospho-L-aspartate => L-Aspartate 4-semialdehyde. L-Aspartate 4-semialdehyde + Orthophosphate + NADP+ <=> 4-Phospho-L-aspartate + NADPH + H+ (R02291, EC 1.2.1.11). Catalysed by aspartate-semialdehyde dehydrogenase: asd (OE104_05465).
* Links 2-Oxoglutarate + L-Phenylalanine and L-Glutamate + Phenylpyruvate. L-Phenylalanine + 2-Oxoglutarate <=> Phenylpyruvate + L-Glutamate (R00694, EC 2.6.1.1). Catalysed by aspartate aminotransferase: OE104_04495.
* Links 2-Oxoglutarate + L-Tyrosine and L-Glutamate + 3-(4-Hydroxyphenyl)pyruvate. L-Tyrosine + 2-Oxoglutarate <=> 3-(4-Hydroxyphenyl)pyruvate + L-Glutamate (R00734, EC 2.6.1.1). Catalysed by aspartate aminotransferase: OE104_04495.
* 2-Oxoglutarate => Succinyl-CoA. 2-Oxoglutarate + CoA + NAD+ <=> Succinyl-CoA + CO2 + NADH + H+ (R08549, EC 1.2.1.105). Catalysed by 2-oxoglutarate dehydrogenase E1 component: OE104_06995; dihydrolipoyl dehydrogenase: lpdA (OE104_03855), lpdA (OE104_07335); 2-oxoglutarate dehydrogenase E2 component (dihydrolipoamide succinyltransferase): odhB (OE104_06990).
* 2-Oxoadipate => Glutaryl-CoA. 2-Oxoadipate + CoA + NAD+ <=> Glutaryl-CoA + CO2 + NADH + H+ (R01933, EC 1.2.1.-). Catalysed by dihydrolipoyl dehydrogenase: lpdA; 2-oxoglutarate dehydrogenase E2 component (dihydrolipoamide succinyltransferase): odhB.
* Pyruvate => Acetyl-CoA. Pyruvate + CoA + NAD+ <=> Acetyl-CoA + CO2 + NADH + H+ (R00209, EC 1.2.1.104). Catalysed by pyruvate dehydrogenase E1 component subunit alpha: pdhA (OE104_07350); pyruvate dehydrogenase E1 component subunit beta: OE104_07345; dihydrolipoyl dehydrogenase: lpdA; pyruvate dehydrogenase E2 component (dihydrolipoyllysine-residue acetyltransferase): OE104_07340.
* Pyruvate => Acetyl-CoA. 2 Reduced ferredoxin + Acetyl-CoA + CO2 + 2 H+ <=> 2 Oxidized ferredoxin + Pyruvate + CoA (R01196, EC 1.2.7.1). Catalysed by pyruvate ferredoxin oxidoreductase gamma subunit: OE104_05580.
* 3-Methyl-2-oxobutanoic acid => 2-Methylpropanoyl-CoA. 3-Methyl-2-oxobutanoic acid + CoA + NAD+ <=> 2-Methylpropanoyl-CoA + CO2 + NADH + H+ (R01210, EC 1.2.1.25). Catalysed by dihydrolipoyl dehydrogenase: lpdA; 2-oxoisovalerate dehydrogenase E2 component (dihydrolipoyl transacylase): OE104_03870.
* 2-Oxobutanoate => Propanoyl-CoA. 2 Oxidized ferredoxin + 2-Oxobutanoate + CoA <=> 2 Reduced ferredoxin + Propanoyl-CoA + CO2 + 2 H+ (R01199, EC 1.2.7.1). Catalysed by pyruvate ferredoxin oxidoreductase gamma subunit: OE104_05580.
* (S)-3-Methyl-2-oxopentanoic acid => (S)-2-Methylbutanoyl-CoA. (S)-3-Methyl-2-oxopentanoic acid + CoA + NAD+ <=> (S)-2-Methylbutanoyl-CoA + CO2 + NADH + H+ (R03171, EC 1.2.1.25). Catalysed by dihydrolipoyl dehydrogenase: lpdA; 2-oxoisovalerate dehydrogenase E2 component (dihydrolipoyl transacylase): OE104_03870.
* Oxaloacetate <=> L-Aspartate. L-Aspartate + 2-Oxoglutarate <=> Oxaloacetate + L-Glutamate (R00355, EC 2.6.1.1). Catalysed by aspartate aminotransferase: OE104_04495.
* 4-Methyl-2-oxopentanoate => 3-Methylbutanoyl-CoA. 4-Methyl-2-oxopentanoate + CoA + NAD+ <=> 3-Methylbutanoyl-CoA + CO2 + NADH + H+ (R01651, EC 1.2.1.25). Catalysed by dihydrolipoyl dehydrogenase: lpdA; 2-oxoisovalerate dehydrogenase E2 component (dihydrolipoyl transacylase): OE104_03870.

Name of this pathway: 2-Oxocarboxylic acid metabolism - Fervidibacillus albus
KEGG pathway faf01210
Class: Pathway map

## Modules complete in this genome
* Citrate cycle, first carbon oxidation, oxaloacetate => 2-oxoglutarate (M00010)
* Citrate cycle, second carbon oxidation, 2-oxoglutarate => oxaloacetate (M00011)
* Pyruvate oxidation, pyruvate => acetyl-CoA (M00307)
